AGORA 1.03 Bacteroides sp. 3_1_40A: Vitamin B12 metabolism
Organism: Bacteroides sp. 3_1_40A
31 reactions and 17 genes.

1. Cobinamide adenyltransferase, EC 2.5.1.17
   ATP + Cobinamide + H+ <-> Adenosyl cobinamide + triphosphate(5-)  (cytosol)
   Genes: 469593.3.peg.1560 or (469593.3.peg.4591 and 469593.3.peg.519)

2. Adenosyl cobinamide kinase, EC 2.7.1.156
   Adenosyl cobinamide + ATP -> Adenosyl cobinamide phosphate + ADP + H+  (cytosol)
   Genes: 469593.3.peg.1579

3. Adenosyl cobinamide phosphate guanyltransferase, EC 2.7.7.62
   Adenosyl cobinamide phosphate + GTP + H+ -> Adenosine-GDP-cobinamide + Diphosphate  (cytosol)
   Genes: 469593.3.peg.1579

4. Adenosylcobalamin 5-phosphate synthase, EC 2.7.8.26
   Adenosine-GDP-cobinamide + N1-(alpha-D-ribosyl)-5,6-dimethylbenzimidazole -> Adenosylcobalamin + GMP + H+  (cytosol)
   Genes: 469593.3.peg.1577

5. cob(I)alamin adenosyltransferase, EC 2.5.1.17
   ATP + Cob(I)alamin + H+ <-> Adenosylcobalamin + triphosphate(5-)  (cytosol)
   Genes: 469593.3.peg.1560 or (469593.3.peg.4591 and 469593.3.peg.519)

6. Adenosyl cobinamide kinase (GTP)
   Adenosyl cobinamide + GTP -> Adenosyl cobinamide phosphate + GDP + H+  (cytosol)
   Genes: 469593.3.peg.1579

7. precorrin-3B C17-methyltransferase, EC 2.1.1.131
   S-Adenosyl-L-methionine + Precorrin 3B -> S-Adenosyl-L-homocysteine + 3 H+ + Precorrin 4  (cytosol)
   Genes: 469593.3.peg.1534

8. precorrin-4 C11-methyltransferase, EC 2.1.1.133
   S-Adenosyl-L-methionine + Precorrin 4 -> S-Adenosyl-L-homocysteine + H+ + Precorrin 5  (cytosol)
   Genes: 469593.3.peg.1532

9. precorrin-6A reductase, EC 1.3.1.54
   H+ + NADPH + Precorrin 6A -> NADP+ + Precorrin 6B  (cytosol)
   Genes: 469593.3.peg.1531

10. precorrin-6Y C5,15-methyltransferase (decarboxylating), EC 2.1.1.132
   2 S-Adenosyl-L-methionine + Precorrin 6B -> 2 S-Adenosyl-L-homocysteine + CO2 + 2 H+ + Precorrin 8  (cytosol)
   Genes: 469593.3.peg.1533 or 469593.3.peg.1533

11. precorrin-8X methylmutase, EC 5.4.99.61
   H+ + Precorrin 8 -> Hydrogenobyrinate  (cytosol)
   Genes: 469593.3.peg.1534

12. Hydrogenobyrinate  <=> Hydrogenobyrinate a,c diamide
   2 ATP + 2 L-glutamine + H2O + Hydrogenobyrinate -> 2 ADP + 2 L-glutamate(1-) + H+ + Hydrogenobyrinate a,c diamide + Diphosphate  (cytosol)
   Genes: 469593.3.peg.1559

13. alpha-ribazole 5-phosphate phosphatase, EC 3.1.3.73
   N1-(5-Phospho-alpha-D-ribosyl)-5,6-dimethylbenzimidazole + H2O -> phosphate + N1-(alpha-D-ribosyl)-5,6-dimethylbenzimidazole  (cytosol)
   Genes: 469593.3.peg.1576 or 469593.3.peg.3939

14. threonine-phosphate decarboxylase
   H+ + L-Threonine O-3-phosphate -> D-1-Aminopropan-2-ol O-phosphate + CO2  (cytosol)
   Genes: 469593.3.peg.1562

15. adenosylcobinamide-phosphate synthase, EC 6.3.1.10
   adenosyl-cobyric acid + D-1-Aminopropan-2-ol O-phosphate + ATP -> Adenosyl cobinamide phosphate + ADP + H+ + phosphate  (cytosol)
   Genes: 469593.3.peg.1563

16. uroporphyrinogen methyltransferase, EC 2.1.1.107
   2 S-Adenosyl-L-methionine + Uroporphyrinogen III -> 2 S-Adenosyl-L-homocysteine + dihydrosirohydrochlorin + H+  (cytosol)

17. precorrin-2 C20-methyltransferase, EC 2.1.1.130
   S-Adenosyl-L-methionine + dihydrosirohydrochlorin -> S-Adenosyl-L-homocysteine + H+ + Precorrin 3 A  (cytosol)
   Genes: 469593.3.peg.1527

18. sirohydrochlorin dehydrogenase (NAD), EC 1.3.1.76
   dihydrosirohydrochlorin + NAD+ -> H+ + NADH + sirohydrochlorin  (cytosol)

19. sirohydrochlorin cobaltochelatase, irreversible
   Co2+ + sirohydrochlorin -> cobalt-precorrin 2 + H+  (cytosol)
   Genes: 469593.3.peg.1555

20. precorrin-2 C20-methyltransferase, EC 2.1.1.151
   S-Adenosyl-L-methionine + cobalt-precorrin 2 -> S-Adenosyl-L-homocysteine + cobalt-precorrin 3 + H+  (cytosol)
   Genes: 469593.3.peg.1527

21. precorrin-3B C17-methyltransferase, EC 2.1.1.131
   S-Adenosyl-L-methionine + cobalt-precorrin 3 -> S-Adenosyl-L-homocysteine + cobalt-precorrin 4  (cytosol)
   Genes: 469593.3.peg.1534

22. precorrin-4 C11-methyltransferase, EC 2.1.1.133
   S-Adenosyl-L-methionine + cobalt-precorrin 4 -> S-Adenosyl-L-homocysteine + cobalt-precorrin 5 + H+  (cytosol)
   Genes: 469593.3.peg.1532

23. precorrin-5 C1-methyltransferase, EC 2.1.1.-
   S-Adenosyl-L-methionine + cobalt-precorrin 5 + H2O -> acetaldehyde + S-Adenosyl-L-homocysteine + cobalt-precorrin 6 + H+  (cytosol)
   Genes: 469593.3.peg.1531

24. precorrin-6A reductase, EC 1.3.1.54
   cobalt-precorrin 6 + H+ + NADPH -> cobalt-dihydro-precorrin 6 + NADP+  (cytosol)
   Genes: 469593.3.peg.1531

25. precorrin-6Y C5,15-methyltransferase (decarboxylating), EC 2.1.1.132
   2 S-Adenosyl-L-methionine + cobalt-dihydro-precorrin 6 -> 2 S-Adenosyl-L-homocysteine + CO2 + cobalt-precorrin 8 + H+  (cytosol)
   Genes: 469593.3.peg.1533

26. precorrin-8X methylmutase, EC 5.4.99.60
   cobalt-precorrin 8 <-> Cobyrinate  (cytosol)
   Genes: 469593.3.peg.1534

27. Cob(II)yrinate a,c-diamide synthase (glutamine-hydrolysing)
   2 ATP + Cobyrinate + 2 L-glutamine + H2O -> 2 ADP + Cob(II)yrinate a,c diamide + 2 L-glutamate(1-) + H+ + Diphosphate  (cytosol)
   Genes: 469593.3.peg.1559

28. cob(II)yrinic acid a,c-diamide reductase
   2 Cob(II)yrinate a,c diamide + NADH -> 2 Cob(I)yrinate a,c diamide + H+ + NAD+  (cytosol)
   Genes: 469593.3.peg.1559

29. cob(I)yrinic acid a,c-diamide adenosyltransferase, EC 2.5.1.17
   ATP + Cob(I)yrinate a,c diamide + H+ -> Adenosyl cobyrinate diamide + triphosphate(5-)  (cytosol)
   Genes: 469593.3.peg.1560 or (469593.3.peg.4591 and 469593.3.peg.519)

30. adenosylcobyric acid synthase (glutamine-hydrolysing), EC 6.3.5.10
   Adenosyl cobyrinate diamide + 4 ATP + 4 L-glutamine + 4 H2O -> adenosyl-cobyric acid + 4 ADP + 4 L-glutamate(1-) + 4 H+ + 4 phosphate  (cytosol)
   Genes: 469593.3.peg.1561

31. adenosylcobinamide-phosphate synthase, EC 6.3.1.10
   adenosyl-cobyric acid + 1-Aminopropan-2-ol + ATP -> Adenosyl cobinamide + ADP + H+ + phosphate  (cytosol)
   Genes: 469593.3.peg.1563

Genes: 469593.3.peg.1579, 469593.3.peg.1563, 469593.3.peg.1561, 469593.3.peg.1577, 469593.3.peg.1560, 469593.3.peg.4591, 469593.3.peg.519, 469593.3.peg.1527, 469593.3.peg.1534, 469593.3.peg.1532, 469593.3.peg.1531, 469593.3.peg.1533, 469593.3.peg.1559, 469593.3.peg.1576, 469593.3.peg.3939, 469593.3.peg.1555, 469593.3.peg.1562